One subsystem of Saccharomyces_cerevisiae_(baker's_yeast)_SEED_model (yw595/SEED), a genome-scale metabolic model of Saccharomyces cerevisiae: 8 reactions and 7 genes.
The model file names no subsystems; reactions are grouped by the subsystem or pathway that their identifiers have in BiGG, VMH, KEGG or MetaCyc, so a group may be only a fragment of its pathway.

reaction | equation | compartment | EC | gene rule | PMID
ATP:ethanolamine O-phosphotransferase | ATP + Aminoethanol <-> ADP + Phosphoethanolamine | cytosol | 2.7.1.82 | EKI1 | -
CTP:ethanolamine-phosphate cytidylyltransferase | CTP + Phosphoethanolamine <-> PPi + CDPethanolamine | cytosol | 2.7.7.14 | ECT1 | -
sn-Glycero-3-phosphocholine glycerophosphohydrolase | H2O + Glycerophosphocholine <-> Glycerol-3-phosphate + Choline | cytosol | 3.1.4.46 | GDE1 | -
sn-Glycerol-3-phosphate:NAD+ 2-oxidoreductase | NAD + Glycerol-3-phosphate <-> NADH + H+ + Glycerone-phosphate | cytosol | 1.1.1.8 | GPD1 | -
sn-Glycerol-3-phosphate:NAD+ 2-oxidoreductase | NAD + Glycerol-3-phosphate <-> NADH + H+ + Glycerone-phosphate | cytosol | 1.1.1.8 | GPD1 | -
sn-Glycerol-3-phosphate:(acceptor) 2-oxidoreductase | FAD + Glycerol-3-phosphate <-> Glycerone-phosphate + FADH2 | cytosol | 1.1.99.5 | GUT2 | -
ATP:choline phosphotransferase | ATP + Choline <-> ADP + Phosphocholine | cytosol | 2.7.1.32 | CKI1 | -
CTP:choline-phosphate cytidylyltransferase | CTP + Phosphocholine <-> PPi + CDPcholine | cytosol | 2.7.7.15 | PCT1 | -

Subsystem: Glycerophospholipid metabolism